Bisphenol degradation in Shigella flexneri 2a str. 301
Subsystem of Path2Models BMID000000140653, a genome-scale metabolic model of Shigella flexneri 2a str. 301. It holds 1 reaction and 1 gene.
The model assigns no subsystems; reactions are grouped by the KEGG pathway of their KEGG reaction, so a group may be only a fragment of its pathway. Arrows are two-way because the pipeline did not curate directions.

1. R09105 (MNXR18600_i), EC 3.1.1.-
   H(+) + 4-hydroxybenzoate + hydroquinone <=> 4-Hydroxyphenyl-4-hydroxybenzoate + H2O  (intracellular)
   Genes: ybaC [SF0421]
   KEGG R09105